Purine metabolism in Saccharomyces cerevisiae
Subsystem of Saccharomyces cerevisiae-M-839.6428285154682 (SandraCastilloPriego/CarveFungi), a genome-scale metabolic model of Saccharomyces cerevisiae. It holds 45 reactions and 39 genes.
The model file names no subsystems; reactions are grouped by the subsystem or pathway that their identifiers have in BiGG, VMH, KEGG or MetaCyc, so a group may be only a fragment of its pathway.

reaction | equation | compartment | EC | gene rule | PMID
5-phosphoribosylamine:diphosphate phospho-D-ribosyltransferase (glutamate-amidating) (2.4.2.14) | L-glutamine zwitterion + H2O + 5-O-phosphonato-alpha-D-ribofuranosyl diphosphate(5-) → L-glutamate + diphosphate(3-) + 5-phospho-beta-D-ribosylaminium(1-) | cytosol | 2.4.2.14 | NP_014029.1 | -
ATP:sulfate adenylyltransferase (2.7.7.4) | ATP(4-) + H+ + sulfate ⇌ 5'-adenylyl sulfate(2-) + diphosphate(3-) | cytosol | 2.7.7.4 | NP_012543.3 | -
ATP:adenylylsulfate 3'-phosphotransferase (2.7.1.25) | 5'-adenylyl sulfate(2-) + ATP(4-) → ADP(3-) + H+ + 3'-phosphonato-5'-adenylyl sulfate(4-) | cytosol | 2.7.1.25 | - | -
2'-Deoxyadenosine 5'-diphosphate:oxidized-thioredoxin 2'-oxidoreductase (1.17.4.1) | ADP(3-) + 2 H+ + reduced thioredoxin → dADP(3-) + H2O + oxidized thioredoxin | cytosol | 1.17.4.1 | NP_012198.3 or NP_010993.1 | -
dATP:pyruvate 2-O-phosphotransferase (2.7.1.40) | dADP(3-) + H+ + phosphonatoenolpyruvate → dATP(4-) + pyruvate | cytosol | 2.7.1.40 | NP_014992.3 or NP_009362.1 | -
ATP:dADP phosphotransferase (2.7.4.6) | ATP(4-) + dADP(3-) → ADP(3-) + dATP(4-) | cytosol | 2.7.4.6 | NP_012856.1 | -
ATP:adenosine 5'-phosphotransferase (2.7.1.20|2.7.1.74) | adenosine + ATP(4-) ⇌ ADP(3-) + AMP(2-) + H+ | cytosol | 2.7.1.20, 2.7.1.74 | NP_012639.1 | -
ATP:ADP phosphotransferase (2.7.4.6) | ADP(3-) [cytosol] + ATP(4-) [mitochondrion] + H+ [mitochondrion] → ADP(3-) [mitochondrion] + ATP(4-) [cytosol] + H+ [mitochondrion] | several | 2.7.4.6 | NP_012856.1 | -
ATP:AMP phosphotransferase (2.7.4.3) | AMP(2-) + ATP(4-) → 2 ADP(3-) | cytosol | 2.7.4.3 | NP_011097.3 or NP_010115.1 or NP_012603.1 or NP_010512.1 | -
ADP phosphohydrolase (3.6.1.5) | ADP(3-) + H2O → AMP(2-) + H+ + phosphate | cytosol | 3.6.1.5 | - | -
AMP aminohydrolase (3.5.4.6|3.5.4.17) | AMP(2-) + H+ + H2O → ammonium + IMP(2-) | cytosol | 3.5.4.6, 3.5.4.17 | NP_009843.3 or NP_013677.1 | -
IMP:NAD+ oxidoreductase (1.1.1.205) | H2O + IMP(2-) + NAD(1-) → H+ + NADH(2-) + 5'-xanthylate(2-) | cytosol | 1.1.1.205 | NP_013656.1 or NP_013536.3 or NP_012088.3 | -
Xanthosine-5'-phosphate:ammonia ligase (AMP-forming) (6.3.5.2) | ATP(4-) + ammonium + 5'-xanthylate(2-) → AMP(2-) + GMP(2-) + 2 H+ + diphosphate(3-) | cytosol | 6.3.5.2 | NP_013944.1 | -
N6-(1.2-dicarboxyethyl)AMP AMP-lyase (fumarate-forming) (4.3.2.2) | N(6)-(1,2-dicarboxylatoethyl)-AMP(4-) ⇌ AMP(2-) + fumarate(2-) | cytosol | 4.3.2.2 | NP_013463.1 | -
1-(5'-Phosphoribosyl)-5-amino-4-(N-succinocarboxamide)-imidazole AMP-lyase (4.3.2.2) | (S)-2-[5-Amino-1-(5-phospho-D-ribosyl)imidazole-4-carboxamido]succinate ⇌ 5-amino-1-(5-phospho-D-ribosyl)imidazole-4-carboxamide(2-) + fumarate(2-) | cytosol | 4.3.2.2 | NP_013463.1 | -
10-Formyltetrahydrofolate:5'-phosphoribosyl-5-amino-4-imidazolecarboxamide formyltransferase (2.1.2.3) | 10-formyltetrahydrofolate(2-) + 5-amino-1-(5-phospho-D-ribosyl)imidazole-4-carboxamide(2-) ⇌ 5-formamido-1-(5-phospho-D-ribosyl)imidazole-4-carboxamide(2-) + (6S)-5,6,7,8-tetrahydrofolate | cytosol | 2.1.2.3 | NP_013839.1 or NP_013128.1 | -
IMP 1,2-hydrolase (decyclizing) (2.1.2.3|3.5.4.10) | 5-formamido-1-(5-phospho-D-ribosyl)imidazole-4-carboxamide(2-) ⇌ H2O + IMP(2-) | cytosol | 3.5.4.10 | NP_013839.1 or NP_013128.1 | -
inosine 5'-monophosphate phosphohydrolase (3.1.3.5) | H2O + IMP(2-) → inosine + phosphate | cytosol | 3.1.3.5, 3.1.3.99 | NP_013652.1 | -
IMP:L-aspartate ligase (GDP-forming) (6.3.4.4) | L-aspartate + GTP(4-) + IMP(2-) → N(6)-(1,2-dicarboxylatoethyl)-AMP(4-) + GDP(3-) + 2 H+ + phosphate | cytosol | 6.3.4.4 | NP_014179.1 | -
2'-Deoxyguanosine 5'-diphosphate:oxidized-thioredoxin 2'-oxidoreductase (1.17.4.1) | GDP(3-) + 2 H+ + reduced thioredoxin → dGDP(3-) + H2O + oxidized thioredoxin | cytosol | 1.17.4.1 | NP_012198.3 or NP_010993.1 | -
dGTP:pyruvate 2-O-phosphotransferase (2.7.1.40) | dGDP(3-) + H+ + phosphonatoenolpyruvate → dGTP(4-) + pyruvate | cytosol | 2.7.1.40 | NP_014992.3 or NP_009362.1 | -
ATP:dGDP phosphotransferase (2.7.4.6) | ATP(4-) + dGDP(3-) → ADP(3-) + dGTP(4-) | cytosol | 2.7.4.6 | NP_012856.1 | -
GDP phosphohydrolase (3.6.1.5|3.6.1.6|3.6.1.42) | dGDP(3-) + H2O → dGMP(2-) + H+ + phosphate | cytosol | 3.6.1.5, 3.6.1.6, 3.6.1.42 | NP_010872.1 | -
ATP:dGMP phosphotransferase (2.7.4.8|2.7.4.12) | ATP(4-) + dGMP(2-) → ADP(3-) + dGDP(3-) | cytosol | 2.7.4.8, 2.7.4.12 | NP_010742.1 | -
GTP:pyruvate 2-O-phosphotransferase (2.7.1.40) | GDP(3-) + H+ + phosphonatoenolpyruvate → GTP(4-) + pyruvate | cytosol | 2.7.1.40 | NP_014992.3 or NP_009362.1 | -
ATP:GDP phosphotransferase (2.7.4.6) | ATP(4-) + GDP(3-) → ADP(3-) + GTP(4-) | cytosol | 2.7.4.6 | NP_012856.1 | -
ATP:GMP phosphotransferase (2.7.4.8) | ATP(4-) + GMP(2-) → ADP(3-) + GDP(3-) | cytosol | 2.7.4.8 | NP_010742.1 | -
Xanthosine-5'-phosphate:L-glutamine amido-ligase (AMP-forming) (6.3.5.2) | ATP(4-) + L-glutamine zwitterion + H2O + 5'-xanthylate(2-) → AMP(2-) + L-glutamate + GMP(2-) + 2 H+ + diphosphate(3-) | cytosol | 6.3.5.2 | NP_013944.1 | -
ATP:dAMP phosphotransferase (2.7.4.3|2.7.4.11) | ATP(4-) + dAMP(2-) → ADP(3-) + dADP(3-) | cytosol | 2.7.4.3, 2.7.4.11 | NP_011097.3 or NP_010115.1 or NP_012603.1 or NP_010512.1 | -
ATP:IDP phosphotransferase (2.7.4.6) | ATP(4-) + IDP(3-) → ADP(3-) + ITP(4-) | cytosol | 2.7.4.6 | NP_012856.1 | -
ITP phosphohydrolase (3.6.1.5) | H2O + ITP(4-) → H+ + IDP(3-) + phosphate | cytosol | 3.6.1.5 | - | -
APS:ATP adenylyltransferase (2.7.7.53) | 5'-adenylyl sulfate(2-) + ATP(4-) → P(1),P(4)-bis(5'-adenosyl) tetraphosphate(4-) + sulfate | cytosol | 2.7.7.53 | NP_011389.3 or NP_010819.1 | -
ADP:ATP adenylyltransferase (2.7.7.53) | P(1),P(4)-bis(5'-adenosyl) tetraphosphate(4-) + phosphate → ADP(3-) + ATP(4-) + H+ | cytosol | 2.7.7.53 | NP_011389.3 or NP_010819.1 | -
1-(5-phospho-D-ribosyl)-5-amino-4-imidazolecarboxylate carboxy-lyase (4.1.1.21) | 5-amino-1-(5-phosphonato-D-ribosyl)imidazol-3-ium + ATP(4-) + CO2 + H2O → 5-amino-1-(5-phosphonato-D-ribosyl)imidazolium-4-carboxylate(2-) + ADP(3-) + 2 H+ + phosphate | cytosol | 4.1.1.21 | NP_014771.3 | -
phosphoribosylaminoimidazole carboxylase (4.1.1.21) | 5-amino-1-(5-phosphonato-D-ribosyl)imidazol-3-ium + CO2 ⇌ 5-amino-1-(5-phosphonato-D-ribosyl)imidazolium-4-carboxylate(2-) + H+ | cytosol | 4.1.1.21 | NP_014771.3 | -
1-(5-Phosphoribosyl)-5-amino-4-carboxyimidazole:L-aspartate ligase (ADP-forming) (6.3.2.6) | 5-amino-1-(5-phosphonato-D-ribosyl)imidazolium-4-carboxylate(2-) + L-aspartate + ATP(4-) → (S)-2-[5-Amino-1-(5-phospho-D-ribosyl)imidazole-4-carboxamido]succinate + ADP(3-) + 2 H+ + phosphate | cytosol | 6.3.2.6 | NP_009409.1 | -
ATP diphosphate-lyase (cyclizing; 3'.5'-cyclic-AMP-forming) (4.6.1.1) | ATP(4-) → 3',5'-cyclic AMP(1-) + diphosphate(3-) | cytosol | 4.6.1.1 | - | -
adenosine 3'.5'-phosphate 5'-nucleotidohydrolase (3.1.4.17|3.1.4.53) | 3',5'-cyclic AMP(1-) + H2O → AMP(2-) + H+ | cytosol | 3.1.4.17, 3.1.4.53 | NP_015005.1 | -
phosphoribosylformylglycinamidine cyclo-ligase (6.3.3.1) | ATP(4-) + 2-formamido-N(1)-(5-phospho-D-ribosyl)acetamidine → ADP(3-) + 5-amino-1-(5-phosphonato-D-ribosyl)imidazol-3-ium + 2 H+ + phosphate | cytosol | 6.3.3.1 | NP_011561.3 | -
5-Phospho-D-ribosylamine:glycine ligase (ADP-forming) (6.3.4.13) | ATP(4-) + glycine zwitterion + 5-phospho-beta-D-ribosylaminium(1-) → ADP(3-) + N(1)-(5-phospho-D-ribosyl)glycinamide(1-) + H+ + phosphate | cytosol | 6.3.4.13 | NP_011561.3 | -
10-formyltetrahydrofolate:5'-phosphoribosylglycinamide formyltransferase (2.1.2.2) | 10-formyltetrahydrofolate(2-) + N(1)-(5-phospho-D-ribosyl)glycinamide(1-) → N(2)-formyl-N(1)-(5-phospho-D-ribosyl)glycinamide(2-) + H+ + (6S)-5,6,7,8-tetrahydrofolate | cytosol | 2.1.2.2 | NP_010696.3 | -
5'-Phosphoribosylformylglycinamide:L-glutamine amido-ligase (ADP-forming) (6.3.5.3) | ATP(4-) + N(2)-formyl-N(1)-(5-phospho-D-ribosyl)glycinamide(2-) + L-glutamine zwitterion + H2O → ADP(3-) + 2-formamido-N(1)-(5-phospho-D-ribosyl)acetamidine + L-glutamate + phosphate | cytosol | 6.3.5.3 | NP_011575.1 | -
P1.P4-bis(5'-adenosyl)-tetraphosphate nucleotidebisphosphohydrolase (3.6.1.41) | P(1),P(4)-bis(5'-adenosyl) tetraphosphate(4-) + H2O → 2 ADP(3-) + 2 H+ | cytosol | 3.6.1.41, 3.6.1.29 | NP_014182.1 | -
AMP:diphosphate phospho-D-ribosyltransferase (2.4.2.7|2.4.2.8) | adenine + 5-O-phosphonato-alpha-D-ribofuranosyl diphosphate(5-) → AMP(2-) + diphosphate(3-) | cytosol | 2.4.2.7, 2.4.2.8 | NP_010687.3 or NP_012667.1 or NP_013690.1 or NP_010729.3 | -
Adenosine aminohydrolase (3.5.4.4) | adenosine + H2O + H+ → inosine + ammonium | cytosol | 3.5.4.4 | NP_014258.1 | -